One subsystem of SRR9206317.asm1 (Gibbons-Lab/2021_microbiome_course_data), a genome-scale metabolic model of an organism or community that the file does not name: 3 reactions and 3 genes.
The model file names no subsystems; reactions are grouped by the subsystem or pathway that their identifiers have in BiGG, VMH, KEGG or MetaCyc, so a group may be only a fragment of its pathway.

1. Myo-inositol 1-phosphatase
   H2O + 1D-myo-Inositol 1-phosphate → Myo-Inositol + Phosphate  (cytosol)
   Genes: k141_11_34

2. UDP-N-acetylglucosamine 1-carboxyvinyltransferase
   Phosphoenolpyruvate + UDP-N-acetyl-D-glucosamine → Phosphate + UDP-N-acetyl-3-O-(1-carboxyvinyl)-D-glucosamine  (cytosol)
   Genes: k141_26_99

3. UDP-N-acetylglucosamine-N-acetylmuramyl-(pentapeptide)pyrophosphoryl-undecaprenol N-acetylglucosamine transferase
   Undecaprenyl-diphospho-N-acetylmuramoyl-L-alanyl-gamma-D-glutamyl-L-lysyl-D-alanyl-D-alanine + UDP-N-acetyl-D-glucosamine ⇌ Undecaprenyl-diphospho-N-acetylmuramoyl-(N-acetylglucosamine)-L-alanyl-gamma-D-glutamyl-L-lysyl-D-alanyl-D-alanine + UDP + H+  (cytosol)
   Genes: k141_38_277

Genes: k141_11_34, k141_26_99, k141_38_277

Subsystem: Cell Wall/Membrane/Envelope Metabolism